model_lp7 (SystemsBioinformatics/pub-data): Benzoate degradation
Organism: Lactiplantibacillus plantarum WCFS1
3 reactions and 4 genes.

1. R00821 (2,3-Dihydroxybenzoate<=>Catechol+CO2)
   2,3-Dihydroxybenzoate ⇌ Catechol + CO2  (C 00001)
   Genes: lp_3427
   KEGG R00821

2. R03470 (2-Carboxy-2,5-dihydro-5-oxofuran-2-acetate<=>2-Oxo-2,3-dihydrofuran-5-acetate+CO2)
   2-Carboxy-2,5-dihydro-5-oxofuran-2-acetate ⇌ CO2 + 2-Oxo-2,3-dihydrofuran-5-acetate  (C 00001)
   Genes: lp_2853 or lp_2852
   KEGG R03470

3. R00228 (Acetaldehyde+CoA+NAD+<=>Acetyl-CoA+NADH+H+)
   Acetaldehyde + CoA + NAD+ ⇌ Acetyl-CoA + H+ + NADH  (C 00001)
   Genes: lp_0329
   KEGG R00228